Pathway: Oxidative phosphorylation - Corynebacterium pseudotuberculosis 1002
KEGG pathway cpk00190
Organism: Corynebacterium pseudotuberculosis 1002 (Prokaryotes > Bacteria > Actinomycetota > Corynebacterium)
Derived from the reference map by orthology, which does not show that the pathway is active here.
Class: Metabolism > Energy metabolism

## Reactions
  Succinate + Quinone => Fumarate + Hydroquinone. Quinone + Succinate <=> Hydroquinone + Fumarate (R02164, EC 1.3.5.1). Catalysed by succinate dehydrogenase flavoprotein subunit: CP1002_01250; succinate dehydrogenase iron-sulfur subunit: CP1002_01255; succinate dehydrogenase cytochrome b subunit: CP1002_01245.

## Other genes on the map
  CP1002_08050: NAD(P)/FAD-dependent oxidoreductase [K03885; EC 1.6.5.9]
  CP1002_05980: ubiquinol-cytochrome c reductase iron-sulfur subunit [K03890; EC 7.1.1.8]
  CP1002_05985: cytochrome bc complex cytochrome b subunit [K03891; EC 7.1.1.8]
  CP1002_05975: c-type cytochrome [K03889; EC 7.1.1.8]
  CP1002_07610: protoheme IX farnesyltransferase [K02257; EC 2.5.1.141]
  CP1002_05965: cytochrome-c oxidase [K27109; EC 7.1.1.9]
  CP1002_05970: heme-copper oxidase subunit III [K02276; EC 7.1.1.9]
  ctaD (CP1002_04735): cytochrome c oxidase subunit I [K02274; EC 7.1.1.9]
  CP1002_05960: cytochrome c oxidase subunit II [K02275; EC 7.1.1.9]
  CP1002_07615: heme A synthase [K02259; EC 1.17.99.9]
  CP1002_04520: cytochrome ubiquinol oxidase subunit I [K00425; EC 7.1.1.7]
  cydB (CP1002_04515): cytochrome d ubiquinol oxidase subunit II [K00426; EC 7.1.1.7]
  CP1002_08875: F0F1 ATP synthase subunit alpha [K02111; EC 7.1.2.2, 7.2.2.1]
  atpD (CP1002_08865): F0F1 ATP synthase subunit beta [K02112; EC 7.1.2.2, 7.2.2.1]
  CP1002_08870: F0F1 ATP synthase subunit gamma [K02115]
  CP1002_08880: F0F1 ATP synthase subunit delta [K02113]
  CP1002_08860: F0F1 ATP synthase subunit epsilon [K02114]
  atpB (CP1002_08895): F0F1 ATP synthase subunit A [K02108]
  CP1002_08885: F0F1 ATP synthase subunit B [K02109]
  CP1002_08890: ATP synthase F0 subunit C [K02110]
  CP1002_04050: inorganic diphosphatase [K01507; EC 3.6.1.1]
  ppk2 (CP1002_09680): polyphosphate kinase 2 [K22468; EC 2.7.4.34]
  ppk2 (CP1002_04015): polyphosphate kinase 2 [K22468; EC 2.7.4.34]

## Modules complete in this genome
  Cytochrome bc1 complex respiratory unit (M00151)
  Cytochrome c oxidase, prokaryotes (M00155)
  F-type ATPase, prokaryotes and chloroplasts (M00157)
